Cardiolipin Biosynthesis CL(15:0/16:0/i-16:0/18:0) (SMP0279200)

Organism: Mus musculus
Category: Metabolite Pathway / Metabolic

Description
Cardiolipin (CL) is an important component of the inner mitochondrial membrane where it constitutes about 20% of the total lipid composition. It is essential for the optimal function of numerous enzymes that are involved in mitochondrial energy metabolism (Wikipedia). Cardiolipin biosynthesis occurs mainly in the mitochondria, but there also exists an alternative synthesis route for CDP-diacylglycerol that takes place in the endoplasmic reticulum. This second route may supplement this pathway. All membrane-localized enzymes are coloured dark green in the image. First, dihydroxyacetone phosphate (or glycerone phosphate) from glycolysis is used by the cytosolic enzyme glycerol-3-phosphate dehydrogenase [NAD(+)] to synthesize sn-glycerol 3-phosphate. Second, the mitochondrial outer membrane enzyme glycerol-3-phosphate acyltransferase esterifies an acyl-group to the sn-1 position of sn-glycerol 3-phosphate to form 1-acyl-sn-glycerol 3-phosphate (lysophosphatidic acid or LPA). Third, the enzyme 1-acyl-sn-glycerol-3-phosphate acyltransferase converts LPA into phosphatidic acid (PA or 1,2-diacyl-sn-glycerol 3-phosphate) by esterifying an acyl-group to the sn-2 position of the glycerol backbone. PA is then transferred to the inner mitochondrial membrane to continue cardiolipin synthesis. Fourth, magnesium-dependent phosphatidate cytidylyltransferase catalyzes the conversion of PA into CDP-diacylglycerol. Fifth, CDP-diacylglycerol--glycerol-3-phosphate 3-phosphatidyltransferase synthesizes phosphatidylglycerophosphate (PGP). Sixth, phosphatidylglycerophosphatase and protein-tyrosine phosphatase dephosphorylates PGP to form phosphatidylglycerol (PG). Last, cardiolipin synthase catalyzes the synthesis of cardiolipin by transferring a phosphatidyl group from a second CDP-diacylglycerol to PG. It requires a divalent metal cation cofactor.

References
PMID 3027100, PMID 3755721, PMID 3015943, PMID 1721057, PMID 16682971, PMID 16141072